NP_bin_63_pep (JianfengLiu1/Biohydrogen_GEMs_iMeta): Phenylalanine, tyrosine and tryptophan biosynthesis
Organism: an organism or community that the file does not name
3 reactions and 3 genes.
The model file names no subsystems; reactions are grouped by the subsystem or pathway that their identifiers have in BiGG, VMH, KEGG or MetaCyc, so a group may be only a fragment of its pathway.

1. Anthranilate synthase 2 (ANS2), EC 4.1.3.27
   Chorismate + Ammonium → Anthranilate + H2O + H+ + Pyruvate  (cytosol)
   Genes: NP_bin_63_GM001640 or (NP_bin_63_GM001640 and NP_bin_63_GM001641)

2. Prephenate transaminase (AROAT)
   L-Glutamate + H+ + Prephenate ⇌ L-Arogenate + 2-Oxoglutarate  (cytosol)

3. L-Arogenate hydro-lyase (AROH), EC 4.2.1.51, 4.2.1.91
   L-Arogenate → CO2 + H2O + L-Phenylalanine  (cytosol)
   Genes: NP_bin_63_GM000998

Genes: NP_bin_63_GM001640, NP_bin_63_GM001641, NP_bin_63_GM000998